One subsystem of PlantCoreMetabolism v1.3.0 (cropsinsilico/tissue-specific-FBA-models), a genome-scale metabolic model of Zea mays: 6 reactions and 15 genes.

reaction | equation | compartment | EC | gene rule | PMID
ARGINASE-RXN:Arginase | L-Arginine + H2O → Urea + L-ORNITHINE | mitochondrion | 3.5.3.1 | Zm00001d024908 | -
ORNITHINE-GLU-AMINOTRANSFORASE-RXN:Ornithine--oxo-acid aminotransferase | 2-KETOGLUTARATE + L-ORNITHINE ⇌ L-Glutamate + L GLUTAMATE GAMMA SEMIALDEHYDE | mitochondrion | 2.6.1.13 | - | -
SPONTPRO-RXN:NIL | L GLUTAMATE GAMMA SEMIALDEHYDE ⇌ L-DELTA-PYRROLINE_5-CARBOXYLATE + H+ + H2O | mitochondrion | - | - | -
ORNCARBAMTRANSFER-RXN:Ornithine carbamoyltransferase | L-ORNITHINE + CARBAMOYL-P ⇌ H+ + L-CITRULLINE + Pi | plastid | 2.1.3.3 | Zm00001d051563 or Zm00001d040103 or Zm00001d018091 or Zm00001d018314 or Zm00001d013476 or Zm00001d027380 or Zm00001d017769 or Zm00001d006854 or Zm00001d048433 or Zm00001d024950 | -
GLUTKIN-RXN:Glutamate 5-kinase | 0.35 aATP + L-Glutamate + 0.65 ATP → 0.5 ADP + 0.09 aL-GLUTAMATE-5-P_c + 0.5 aADP + 0.76 H+ + 0.91 L-GLUTAMATE-5-P | cytoplasm | 2.7.2.11 | Zm00001d010056 or Zm00001d005299 or Zm00001d038358 or Zm00001d012391 | -
SPONTPRO-RXN:NIL | L-GLUTAMATE-GAMMA-SEMIALDEHYDE_c ⇌ L-DELTA1-PYRROLINE-5-CARBOXYLATE_c + H2O | cytoplasm | - | - | -

Genes: Zm00001d024908, Zm00001d051563, Zm00001d040103, Zm00001d018091, Zm00001d018314, Zm00001d013476, Zm00001d027380, Zm00001d017769, Zm00001d006854, Zm00001d048433, Zm00001d024950, Zm00001d010056, Zm00001d005299, Zm00001d038358, Zm00001d012391

Subsystem: citrullinebiosynthesis